Path2Models BMID000000140517: Fructose and mannose metabolism
Organism: Polynucleobacter necessarius subsp. necessarius (strain STIR1)
10 reactions and 5 genes.
The model assigns no subsystems; reactions are grouped by the KEGG pathway of their KEGG reaction, so a group may be only a fragment of its pathway. Arrows are two-way because the pipeline did not curate directions.

1. D-fructose-1,6-bisphosphate D-glyceraldehyde-3-phosphate-lyase (glycerone-phosphate-forming) (MNXR2184_i), EC 4.1.2.13
   D-fructofuranose 1,6-bisphosphate(4-) <=> D-glyceraldehyde 3-phosphate + glycerone phosphate  (intracellular)
   Genes: Pnec_1530

2. D-glyceraldehyde-3-phosphate aldose-ketose-isomerase (MNXR5115_i), EC 5.3.1.1
   glycerone phosphate <=> D-glyceraldehyde 3-phosphate  (intracellular)
   Genes: Pnec_0819

3. D-Fructose 1-phosphate D-glyceraldehyde-3-phosphate-lyase (MNXR2185_i), EC 4.1.2.13
   D-glyceraldehyde + glycerone phosphate <=> D-fructofuranose 1-phosphate(2-)  (intracellular)
   Genes: Pnec_1530

4. D-Fructose-1,6-bisphosphate 1-phosphohydrolase (MNXR39683_i), EC 3.1.3.11
   H2O + D-fructofuranose 1,6-bisphosphate(4-) <=> beta-D-fructofuranose 6-phosphate(2-) + phosphate  (intracellular)
   Genes: Pnec_1187

5. D-mannose-6-phosphate aldose-ketose-isomerase (MNXR35641_i), EC 5.3.1.8
   beta-D-fructofuranose 6-phosphate(2-) <=> D-mannopyranose 6-phosphate(2-)  (intracellular)
   Genes: Pnec_0330

6. D-mannose 6-phosphate 1,6-phosphomutase (MNXR4351_i), EC 5.4.2.8
   alpha-D-mannose 1-phosphate(2-) <=> D-mannopyranose 6-phosphate(2-)  (intracellular)
   Genes: Pnec_0781

7. ATP:D-fructose-6-phosphate 1-phosphotransferase (MNXR39694_i), EC 2.7.1.11
   H(+) + D-fructofuranose 1,6-bisphosphate(4-) + ADP <=> ATP + beta-D-fructofuranose 6-phosphate(2-)  (intracellular)
   Genes: Pnec_1187

8. diphosphate:D-fructose-6-phosphate 1-phosphotransferase (MNXR39690_i), EC 2.7.1.90
   H(+) + D-fructofuranose 1,6-bisphosphate(4-) + phosphate <=> diphosphate(3-) + beta-D-fructofuranose 6-phosphate(2-)  (intracellular)
   Genes: Pnec_1187

9. GTP:alpha-D-mannose-1-phosphate guanylyltransferase (MNXR3412_i), EC 2.7.7.13
   H(+) + GTP + alpha-D-mannose 1-phosphate(2-) <=> diphosphate(3-) + GDP-alpha-D-mannose  (intracellular)
   Genes: Pnec_0330

10. GDP:D-mannose-1-phosphate guanylyltransferase (MNXR55693_i), EC 2.7.7.22
   H(+) + GDP-alpha-D-mannose + phosphate <=> H(+) + GDP(2-) + alpha-D-mannose 1-phosphate(2-)  (intracellular)
   Genes: Pnec_0330

Genes: Pnec_1530, Pnec_0819, Pnec_1187, Pnec_0330, Pnec_0781